Fatty acid biosynthesis in Synechococcus sp. (strain JA-2-3B'a(2-13))
Subsystem of Path2Models BMID000000140424, a genome-scale metabolic model of Synechococcus sp. (strain JA-2-3B'a(2-13)). It holds 44 reactions and 12 genes.
The model assigns no subsystems; reactions are grouped by the KEGG pathway of their KEGG reaction, so a group may be only a fragment of its pathway. Arrows are two-way because the pipeline did not curate directions.

- H(+) + NADH(2-) + (2E)-Octadecenoyl-[acp] <-> Octadecanoyl-[acyl-carrier protein] + NAD(+) in the intracellular. R07765 (EC 1.3.1.93), encoded by CYB_1160.
- Oleoyl-[acyl-carrier protein] + 2 H2O + an oxidized electron acceptor <-> Octadecanoyl-[acyl-carrier protein] + AH2 + dioxygen in the intracellular. Acyl-[acyl-carrier-protein],hydrogen-donor:oxygen oxidoreductase (EC 1.14.19.2), encoded by CYB_0861.
- H(+) + NADH(2-) + trans-Hexadec-2-enoyl-[acp] <-> NAD(+) + palmitoyl-[acyl-carrier protein] in the intracellular. Hexadecanoyl-[acyl-carrier protein]:malonyl-CoA C-acyltransferase(decarboxylating, oxoacyl- and enoyl-reducing) (EC 1.3.1.9, 2.3.1.86), encoded by CYB_1160.
- CO(2) + 3-Oxostearoyl-[acp] + holo-[acyl-carrier protein] <-> carboxyacetyl-[acyl-carrier protein] + palmitoyl-[acyl-carrier protein] in the intracellular. R07762 (EC 2.3.1.179, 2.3.1.199, 2.3.1.41), encoded by CYB_1666.
- H(+) + trans-Hexadec-2-enoyl-[acp] + NADPH <-> NADP(+) + palmitoyl-[acyl-carrier protein] in the intracellular. Hexadecanoyl-[acyl-carrier protein:malonyl-CoA C-acyltransferase(decarboxylating, oxoacyl- and enoyl-reducing and thioester-hydrolysing) (EC 1.3.1.10, 2.3.1.85), encoded by CYB_1160.
- H(+) + 3-Oxostearoyl-[acp] + NADPH <-> 3-Hydroxyoctadecanoyl-[acp] + NADP(+) in the intracellular. R07763 (EC 1.1.1.100), encoded by CYB_2090.
- H2O + (2E)-Octadecenoyl-[acp] <-> 3-Hydroxyoctadecanoyl-[acp] in the intracellular. R07764 (EC 4.2.1.134), encoded by CYB_2786.
- H(+) + 3-oxopalmitoyl-[acyl-carrier protein] + NADPH <-> (3R)-3-Hydroxypalmitoyl-[acyl-carrier protein] + NADP(+) in the intracellular. (3R)-3-Hydroxypalmitoyl-[acyl-carrier-protein]:NADP+ oxidoreductase (EC 1.1.1.100, 2.3.1.85, 2.3.1.86), encoded by CYB_2090.
- H2O + trans-Hexadec-2-enoyl-[acp] <-> (3R)-3-Hydroxypalmitoyl-[acyl-carrier protein] in the intracellular. (3R)-3-Hydroxypalmitoyl-[acyl-carrier-protein] hydro-lyase (EC 2.3.1.85, 2.3.1.86, 4.2.1.59, 4.2.1.61), encoded by CYB_2786.
- H(+) + 3-Oxotetradecanoyl-[acp] + NADPH <-> (3R)-3-Hydroxytetradecanoyl-[acyl-carrier protein] + NADP(+) in the intracellular. (3R)-3-Hydroxytetradecanoyl-[acyl-carrier-protein]:NADP+ oxidoreductase (EC 1.1.1.100, 2.3.1.85, 2.3.1.86), encoded by CYB_2090.
- H2O + trans-Tetradec-2-enoyl-[acp] <-> (3R)-3-Hydroxytetradecanoyl-[acyl-carrier protein] in the intracellular. (3R)-3-Hydroxypalmitoyl-[acyl-carrier-protein] hydro-lyase (EC 2.3.1.85, 2.3.1.86, 4.2.1.59, 4.2.1.61), encoded by CYB_2786.
- H(+) + 3-Oxododecanoyl-[acp] + NADPH <-> (R)-3-Hydroxydodecanoyl-[acp] + NADP(+) in the intracellular. (3R)-3-Hydroxydodecanoyl-[acyl-carrier-protein]:NADP+ oxidoreductase (EC 1.1.1.100, 2.3.1.85, 2.3.1.86), encoded by CYB_2090.
- H2O + trans-Dodec-2-enoyl-[acp] <-> (R)-3-Hydroxydodecanoyl-[acp] in the intracellular. (3R)-3-Hydroxybutanoyl-[acyl-carrier-protein] hydro-lyase (EC 2.3.1.85, 2.3.1.86, 4.2.1.58, 4.2.1.59, 4.2.1.60, 4.2.1.61), encoded by CYB_2786.
- H(+) + 3-Oxodecanoyl-[acp] + NADPH <-> (3R)-3-Hydroxydecanoyl-[acyl-carrier protein] + NADP(+) in the intracellular. (3R)-3-Hydroxydecanoyl-[acyl-carrier-protein]:NADP+ oxidoreductase (EC 1.1.1.100, 2.3.1.85, 2.3.1.86), encoded by CYB_2090.
- H2O + trans-Dec-2-enoyl-[acp] <-> (3R)-3-Hydroxydecanoyl-[acyl-carrier protein] in the intracellular. (3R)-3-Hydroxybutanoyl-[acyl-carrier-protein] hydro-lyase (EC 2.3.1.85, 2.3.1.86, 4.2.1.58, 4.2.1.59, 4.2.1.60, 4.2.1.61), encoded by CYB_2786.
- H(+) + 3-Oxooctanoyl-[acp] + NADPH <-> (3R)-3-Hydroxyoctanoyl-[acyl-carrier protein] + NADP(+) in the intracellular. (3R)-3-Hydroxyoctanoyl-[acyl-carrier-protein]:NADP+ oxidoreductase (EC 1.1.1.100, 2.3.1.85, 2.3.1.86), encoded by CYB_2090.
- H2O + trans-Oct-2-enoyl-[acp] <-> (3R)-3-Hydroxyoctanoyl-[acyl-carrier protein] in the intracellular. (3R)-3-Hydroxybutanoyl-[acyl-carrier-protein] hydro-lyase (EC 2.3.1.85, 2.3.1.86, 4.2.1.58, 4.2.1.59, 4.2.1.61), encoded by CYB_2786.
- H(+) + 3-Oxohexanoyl-[acp] + NADPH <-> (R)-3-Hydroxyhexanoyl-[acp] + NADP(+) in the intracellular. (3R)-3-Hydroxyhexanoyl-[acyl-carrier-protein]:NADP+ oxidoreductase (EC 1.1.1.100, 2.3.1.85, 2.3.1.86), encoded by CYB_2090.
- H2O + trans-Hex-2-enoyl-[acp] <-> (R)-3-Hydroxyhexanoyl-[acp] in the intracellular. (3R)-3-Hydroxybutanoyl-[acyl-carrier-protein] hydro-lyase (EC 2.3.1.85, 2.3.1.86, 4.2.1.58, 4.2.1.59), encoded by CYB_2786.
- H(+) + acetoacetyl-[acyl-carrier protein] + NADPH <-> NADP(+) + (3R)-3-Hydroxybutanoyl-[acyl-carrier protein] in the intracellular. (3R)-3-Hydroxybutanoyl-[acyl-carrier protein]:NADP+ oxidoreductase (EC 1.1.1.100, 2.3.1.85, 2.3.1.86), encoded by CYB_2090.
- H2O + But-2-enoyl-[acyl-carrier protein] <-> (3R)-3-Hydroxybutanoyl-[acyl-carrier protein] in the intracellular. (3R)-3-Hydroxybutanoyl-[acyl-carrier-protein] hydro-lyase (EC 4.2.1.58, 4.2.1.59), encoded by CYB_2786.
- H(+) + trans-Tetradec-2-enoyl-[acp] + NADPH <-> NADP(+) + myristoyl-[acyl-carrier protein] in the intracellular. Tetradecanoyl-[acyl-carrier protein]:malonyl-CoA C-acyltransferase(decarboxylating, oxoacyl- and enoyl-reducing and thioester-hydrolysing) (EC 1.3.1.10, 2.3.1.85), encoded by CYB_1160.
- CO(2) + 3-oxopalmitoyl-[acyl-carrier protein] + holo-[acyl-carrier protein] <-> carboxyacetyl-[acyl-carrier protein] + myristoyl-[acyl-carrier protein] in the intracellular. Tetradecanoyl-[acyl-carrier protein]:malonyl-[acyl-carrier-protein] C-acyltransferase (decarboxylating) (EC 2.3.1.179, 2.3.1.180, 2.3.1.41, 2.3.1.85, 2.3.1.86), encoded by CYB_1666.
- acetyl-[acyl-carrier protein] + carboxyacetyl-[acyl-carrier protein] <-> acetoacetyl-[acyl-carrier protein] + CO(2) + holo-[acyl-carrier protein] in the intracellular. Acyl-[acyl-carrier-protein]:malonyl-[acyl-carrier-protein] C-acyltransferase (decarboxylating) (EC 2.3.1.179, 2.3.1.180, 2.3.1.41, 2.3.1.85, 2.3.1.86), encoded by CYB_2340 or CYB_1666.
- CoA + acetyl-[acyl-carrier protein] <-> acetyl-CoA(4-) + holo-[acyl-carrier protein] in the intracellular. acetyl-CoA:[acyl-carrier-protein] S-acetyltransferase (EC 2.3.1.179, 2.3.1.180, 2.3.1.38, 2.3.1.41, 2.3.1.85, 2.3.1.86), encoded by CYB_2340.
- CO(2) + 3-Oxotetradecanoyl-[acp] + holo-[acyl-carrier protein] <-> carboxyacetyl-[acyl-carrier protein] + a dodecanoyl-[acp] in the intracellular. dodecanoyl-[acyl-carrier-protein]:malonyl-[acyl-carrier-protein] C-acyltransferase (decarboxylating) (EC 2.3.1.179, 2.3.1.180, 2.3.1.41, 2.3.1.85, 2.3.1.86), encoded by CYB_1666.
- H(+) + NADH(2-) + trans-Dodec-2-enoyl-[acp] <-> a dodecanoyl-[acp] + NAD(+) in the intracellular. Dodecanoyl-[acyl-carrier protein]:malonyl-CoA C-acyltransferase(decarboxylating, oxoacyl- and enoyl-reducing) (EC 1.3.1.9, 2.3.1.86), encoded by CYB_1160.
- H(+) + trans-Dodec-2-enoyl-[acp] + NADPH <-> NADP(+) + a dodecanoyl-[acp] in the intracellular. Dodecanoyl-[acyl-carrier protein]: malonyl-CoA C-acyltransferase(decarboxylating, oxoacyl- and enoyl-reducing and thioester-hydrolysing) (EC 1.3.1.10, 2.3.1.85), encoded by CYB_1160.
- H(+) + trans-Dec-2-enoyl-[acp] + NADPH <-> decanoyl-[acyl-carrier protein] + NADP(+) in the intracellular. Decanoyl-[acyl-carrier protein]:malonyl-CoA C-acyltransferase(decarboxylating, oxoacyl- and enoyl-reducing and thioester-hydrolysing) (EC 1.3.1.10, 2.3.1.85), encoded by CYB_1160.
- CO(2) + 3-Oxododecanoyl-[acp] + holo-[acyl-carrier protein] <-> decanoyl-[acyl-carrier protein] + carboxyacetyl-[acyl-carrier protein] in the intracellular. Decanoyl-[acyl-carrier protein]:malonyl-[acyl-carrier-protein] C-acyltransferase (decarboxylating) (EC 2.3.1.179, 2.3.1.180, 2.3.1.41, 2.3.1.85, 2.3.1.86), encoded by CYB_1666.
- H(+) + NADH(2-) + trans-Dec-2-enoyl-[acp] <-> decanoyl-[acyl-carrier protein] + NAD(+) in the intracellular. Decanoyl-[acyl-carrier protein]:malonyl-CoA C-acyltransferase(decarboxylating, oxoacyl- and enoyl-reducing) (EC 1.3.1.9, 2.3.1.86), encoded by CYB_1160.
- H(+) + NADH(2-) + trans-Tetradec-2-enoyl-[acp] <-> myristoyl-[acyl-carrier protein] + NAD(+) in the intracellular. Tetradecanoyl-[acyl-carrier protein]:malonyl-CoA C-acyltransferase(decarboxylating, oxoacyl- and enoyl-reducing) (EC 1.3.1.9, 2.3.1.86), encoded by CYB_1160.
- H(+) + NADH(2-) + trans-Oct-2-enoyl-[acp] <-> NAD(+) + octanoyl-[acyl-carrier protein] in the intracellular. Octanoyl-[acyl-carrier protein]:malonyl-CoA C-acyltransferase(decarboxylating, oxoacyl- and enoyl-reducing) (EC 1.3.1.9, 2.3.1.86), encoded by CYB_1160.
- H(+) + NADH(2-) + trans-Hex-2-enoyl-[acp] <-> Hexanoyl-[acp] + NAD(+) in the intracellular. Hexanoyl-[acyl-carrier protein]:malonyl-CoA C-acyltransferase(decarboxylating, oxoacyl- and enoyl-reducing) (EC 1.3.1.9, 2.3.1.86), encoded by CYB_1160.
- CO(2) + 3-Oxooctanoyl-[acp] + holo-[acyl-carrier protein] <-> carboxyacetyl-[acyl-carrier protein] + Hexanoyl-[acp] in the intracellular. hexanoyl-[acyl-carrier protein]:malonyl-[acyl-carrier-protein] C-acyltransferase (decarboxylating) (EC 2.3.1.179, 2.3.1.180, 2.3.1.41, 2.3.1.85, 2.3.1.86), encoded by CYB_1666.
- H(+) + trans-Hex-2-enoyl-[acp] + NADPH <-> Hexanoyl-[acp] + NADP(+) in the intracellular. Hexanoyl-[acyl-carrier protein]:oxoacyl- and enoyl-reducing and thioester-hydrolysing) (EC 1.3.1.10, 2.3.1.85), encoded by CYB_1160.
- H(+) + trans-Oct-2-enoyl-[acp] + NADPH <-> NADP(+) + octanoyl-[acyl-carrier protein] in the intracellular. Octanoyl-[acyl-carrier protein]:malonyl-CoA C-acyltransferase(decarboxylating, oxoacyl- and enoyl-reducing and thioester-hydrolysing) (EC 1.3.1.10, 2.3.1.85), encoded by CYB_1160.
- H(+) + But-2-enoyl-[acyl-carrier protein] + NADPH <-> Butyryl-[acp] + NADP(+) in the intracellular. Butyryl-[acyl-carrier protein]:malonyl-CoA C-acyltransferase(decarboxylating, oxoacyl- and enoyl-reducing and thioester-hydrolysing) (EC 1.3.1.10), encoded by CYB_1160.
- CO(2) + 3-Oxohexanoyl-[acp] + holo-[acyl-carrier protein] <-> carboxyacetyl-[acyl-carrier protein] + Butyryl-[acp] in the intracellular. butyryl-[acyl-carrier protein]:malonyl-[acyl-carrier-protein] C-acyltransferase (decarboxylating) (EC 2.3.1.179, 2.3.1.180, 2.3.1.41, 2.3.1.85, 2.3.1.86), encoded by CYB_1666.
- H(+) + NADH(2-) + But-2-enoyl-[acyl-carrier protein] <-> Butyryl-[acp] + NAD(+) in the intracellular. Butyryl-[acyl-carrier protein]:malonyl-CoA C-acyltransferase(decarboxylating, oxoacyl- and enoyl-reducing) (EC 1.3.1.9, 2.3.1.86), encoded by CYB_1160.
- CO(2) + 3-Oxodecanoyl-[acp] + holo-[acyl-carrier protein] <-> carboxyacetyl-[acyl-carrier protein] + octanoyl-[acyl-carrier protein] in the intracellular. Octanoyl-[acyl-carrier protein]:malonyl-[acyl-carrier-protein] C-acyltransferase (decarboxylating) (EC 2.3.1.179, 2.3.1.180, 2.3.1.41, 2.3.1.85, 2.3.1.86), encoded by CYB_1666.
- CoA + carboxyacetyl-[acyl-carrier protein] <-> malonyl-CoA(5-) + holo-[acyl-carrier protein] in the intracellular. Malonyl-CoA:[acyl-carrier-protein] S-malonyltransferase (EC 2.3.1.0, 2.3.1.39, 2.3.1.85, 2.3.1.86), encoded by CYB_2339.
- H(+) + malonyl-CoA(5-) + ADP + phosphate <-> acetyl-CoA(4-) + ATP + bicarbonate in the intracellular. Acetyl-CoA:carbon-dioxide ligase (ADP-forming) (EC 6.4.1.2), encoded by CYB_0436 or CYB_1391 or CYB_2665 or CYB_2755.
- diphosphate(3-) + AMP + palmitoyl-CoA <-> palmitate + CoA + ATP in the intracellular. Palmitate:CoA ligase (AMP-forming) (EC 6.2.1.12, 6.2.1.3), encoded by CYB_2181.

Genes: CYB_1160, CYB_2786, CYB_1666, CYB_2090, CYB_2340, CYB_2339, CYB_2181, CYB_0436, CYB_1391, CYB_2665, CYB_2755, CYB_0861